One subsystem of 1382921.3 (emmamglass/PATHGENN), a genome-scale metabolic model of Helicobacter pylori oki112: 16 reactions and 10 genes.
The model file names no subsystems; reactions are grouped by the subsystem or pathway that their identifiers have in BiGG, VMH, KEGG or MetaCyc, so a group may be only a fragment of its pathway.
Identifiers like hpyc:HPOKI112_00470 are KEGG genes, often of other species, which seem to stand in for this genome's matching genes.

1. Phsophatidyl-L-serine carboxy-lyase, EC 4.1.1.65
   ps_BS + H+ ⇌ Phosphatidylethanolamine + CO2  (cytosol)
   Genes: hpyc:HPOKI112_00470 or lbj:LBJ_1632

2. Phosphatidylethanolamine 2-acylhydrolase, EC 3.1.1.4
   H2O + Phosphatidylethanolamine ⇌ L-2-Lysophosphatidylethanolamine + Carboxylic acid + H+  (cytosol)
   Genes: hpyb:HPOKI102_04520

3. Phosphatidylserine 1-acylhydrolase, EC 3.1.1.32
   H2O + ps_BS ⇌ 2-Acyl-sn-glycero-3-phosphoserine + Carboxylic acid + H+  (cytosol)
   Genes: hpyb:HPOKI102_04520

4. Phosphatidylethanolamine 1-acylhydrolase, EC 3.1.1.32
   H2O + Phosphatidylethanolamine ⇌ L-1-Lysophosphatidylethanolamine + Carboxylic acid + H+  (cytosol)
   Genes: hpyb:HPOKI102_04520

5. Phosphatidylethanolamine phosphatidohydrolase, EC 3.1.4.4
   H2O + Phosphatidylethanolamine ⇌ H+ + Aminoethanol + 1,2-diacyl-sn-glycerol 3-phosphate  (cytosol)
   Genes: hmr:Hipma_0927

6. Ethanolamine Ammonia-Lyase (Acetaldehyde-Forming), EC 4.3.1.7
   Aminoethanol → NH3 + Acetaldehyde  (cytosol)

7. Phosphatidylcholine phosphatidohydrolase, EC 3.1.4.4
   H2O + Lecithin ⇌ Choline + H+ + 1,2-diacyl-sn-glycerol 3-phosphate  (cytosol)
   Genes: hmr:Hipma_0927

8. CTP:phosphatidate cytidyltransferase, EC 2.7.7.41
   CTP + 1,2-diacyl-sn-glycerol 3-phosphate ⇌ PPi + CDP-diacylglycerol  (cytosol)
   Genes: hpyc:HPOKI112_01380

9. CDPdiacylglycerol:sn-glycerol-3-phosphate 3-phosphatidyltransferase, EC 2.7.8.5
   Glycerol-3-phosphate + CDP-diacylglycerol ⇌ Phosphatidylglycerophosphate + CMP + H+  (cytosol)
   Genes: heb:U063_1221

10. Phosphatidylglycerophosphate phosphohydrolase, EC 3.1.3.27
   H2O + Phosphatidylglycerophosphate ⇌ Phosphate + Phosphatidylglycerol  (cytosol)
   Genes: hpyc:HPOKI112_03360

11. cardiolipin synthase, EC 2.7.8.-
   2 Phosphatidylglycerol ⇌ Glycerol + Cardiolipin  (cytosol)
   Genes: ccx:COCOR_01252

12. CDPdiacylglycerol phosphatidylhydrolase, EC 3.6.1.26
   H2O + CDP-diacylglycerol ⇌ CMP + 2 H+ + 1,2-diacyl-sn-glycerol 3-phosphate  (cytosol)
   Genes: hpyc:HPOKI112_02675

13. 1.1.1.8-RXN, EC 1.1.1.94
   NAD + Glycerol-3-phosphate ⇌ NADH + H+ + Glycerone-phosphate  (cytosol)
   Genes: hpyb:HPOKI102_05030

14. Glycerol-3-Phosphate Dehydrogenase (Nad(P)+)-(Nadp), EC 1.1.1.94
   NADP + Glycerol-3-phosphate ⇌ NADPH + H+ + Glycerone-phosphate  (cytosol)
   Genes: hpyb:HPOKI102_05030

15. Phosphatidylcholine 2-acylhydrolase, EC 3.1.1.4
   Lecithin + H2O ⇌ 2-Lysolecithin + Fatty acid + H+  (cytosol)
   Genes: hpyb:HPOKI102_04520

16. Phosphatidylcholine 1-acylhydrolase, EC 3.1.1.32
   H2O + Lecithin ⇌ 3-Lysolecithin + H+ + Fatty acid  (cytosol)
   Genes: hpyb:HPOKI102_04520

Genes: heb:U063_1221, hpyc:HPOKI112_00470, lbj:LBJ_1632, hpyb:HPOKI102_05030, hpyb:HPOKI102_04520, ccx:COCOR_01252, hmr:Hipma_0927, hpyc:HPOKI112_01380, hpyc:HPOKI112_02675, hpyc:HPOKI112_03360

Subsystem: Glycerophospholipid metabolism